Path2Models BMID000000141777: Nicotinate and nicotinamide metabolism
Organism: Rhizobium sp. (strain NGR234)
25 reactions and 51 genes.
The model assigns no subsystems; reactions are grouped by the KEGG pathway of their KEGG reaction, so a group may be only a fragment of its pathway. Arrows are two-way because the pipeline did not curate directions.

reaction | equation | compartment | EC | gene rule | PMID
MNXR3385_i: Maleate cis-trans-isomerase | fumarate(2-) <-> maleate(2-) | intracellular | 5.2.1.1 | NGR_b23280 | -
MNXR55085_i: L-aspartate:oxygen oxidoreductase | H(+) + hydrogen peroxide + Iminoaspartate <-> dioxygen + L-aspartate(1-) | intracellular | 1.4.3.16 | NGR_c08500 or MetaCyc_GBYN_848_MONOMER | -
MNXR60407_i: L-aspartate:NADP+ oxidoreductase (deaminating) | H(+) + H(+) + Iminoaspartate + NADPH <-> L-aspartate(1-) + NADP(+) | intracellular | 1.4.1.21 | NGR_c08500 | -
MNXR55081_i: L-aspartate:NAD+ oxidoreductase (deaminating) | H(+) + H(+) + NADH(2-) + Iminoaspartate <-> L-aspartate(1-) + NAD(+) | intracellular | 1.4.1.21 | NGR_c08500 | -
MNXR3769_i: deamido-NAD+:ammonia ligase (AMP-forming) | H(+) + diphosphate(3-) + AMP + NAD(+) <-> NH4(+) + ATP + deamido-NAD(2-) | intracellular | 6.3.1.5, 6.3.5.1 | NGR_b19180 or NGR_c16950 or MetaCyc_GBYN_5610_MONOMER | -
MNXR1659_i: Deamino-NAD+ nucleotidohydrolase | H2O + deamido-NAD(2-) <-> 2 H(+) + AMP + nicotinate beta-D-ribonucleotide | intracellular | 3.6.1.22, 3.6.1.9 | NGR_c35560 | -
MNXR55770_i: Nicotinate-nucleotide:pyrophosphate phosphoribosyltransferase (carboxylating) | 2 H(+) + 5-phosphoribosyl diphosphate + quinolinate(2-) <-> diphosphate(3-) + CO(2) + nicotinate beta-D-ribonucleotide | intracellular | 2.4.2.19 | NGR_c08510 or MetaCyc_GBYN_849_MONOMER | -
MNXR3870_i: Nicotinate D-ribonucleotide phosphohydrolase | nicotinate beta-D-ribonucleotide + H2O <-> beta-D-ribosylnicotinate + phosphate | intracellular | 3.1.3.5 | NGR_c13750 or NGR_c28490 | -
MNXR3856_i: Nicotinate D-ribonucleoside:orthophosphate ribosyltransferase | H(+) + nicotinate + alpha-D-ribose 1-phosphate(2-) <-> beta-D-ribosylnicotinate + phosphate | intracellular | 2.4.2.1 | NGR_c34540 | -
MNXR3836_i: ATP:nicotinamide-nucleotide adenylyltransferase | H(+) + nicotinate beta-D-ribonucleotide + ATP <-> diphosphate(3-) + deamido-NAD(2-) | intracellular | 2.7.7.1, 2.7.7.18 | NGR_c31730 or MetaCyc_GBYN_3160_MONOMER | -
MNXR33034_i: Deamido-NAD+:L-glutamine amido-ligase (AMP-forming) | H2O + ATP + deamido-NAD(2-) + L-glutamine zwitterion <-> H(+) + diphosphate(3-) + AMP + NAD(+) + L-glutamate | intracellular | 6.3.1.5, 6.3.5.1 | NGR_b19180 or NGR_c16950 or MetaCyc_GBYN_1691_MONOMER | -
MNXR3745_i: NAD+ phosphohydrolase | H2O + NAD(+) <-> 2 H(+) + AMP + beta-nicotinamide D-ribonucleotide | intracellular | 3.6.1.22, 3.6.1.9, 6.5.1.2 | NGR_c35560 or MetaCyc_GBYN_2840_MONOMER | -
MNXR3827_i: ATP:nicotinamide-nucleotide adenylyltransferase | H(+) + ATP + beta-nicotinamide D-ribonucleotide <-> diphosphate(3-) + NAD(+) | intracellular | 2.7.7.1, 2.7.7.18 | NGR_c31730 | -
MNXR3759_i: ATP:NAD+ 2'-phosphotransferase | H(+) + NADP(+) + ADP <-> ATP + NAD(+) | intracellular | 2.7.1.23 | NGR_c11180 or NGR_b04440 or NGR_b04450 or NGR_b14780 or NGR_b14790 or NGR_b16310 or NGR_b16320 or NGR_c06630 or NGR_c13940 or NGR_c29100 or NGR_c29110 or NGR_c29120 or MetaCyc_GBYN_1116_MONOMER | -
MNXR3771_i: NADPH:NAD+ oxidoreductase | NADPH + NAD(+) <-> NADH(2-) + NADP(+) | intracellular | 1.6.1.1, 1.6.1.2 | NGR_c13940 or NGR_b04440 or NGR_b04450 or NGR_b14780 or NGR_b14790 or NGR_b16310 or NGR_b16320 or NGR_c06630 or NGR_c29100 or NGR_c29110 or NGR_c29120 or NGR_c11180 or MetaCyc_GBYN_4139_MONOMER or MetaCyc_GBYN_4140_MONOMER or MetaCyc_GBYN_5171_MONOMER or MetaCyc_GBYN_5172_MONOMER or MetaCyc_GBYN_5324_MONOMER or MetaCyc_GBYN_5325_MONOMER or MetaCyc_GBYN_5326_MONOMER or MetaCyc_GBYN_662_MONOMER or MetaCyc_GBYN_663_MONOMER or MetaCyc_GBYN_2900_MONOMER or MetaCyc_GBYN_2901_MONOMER or MetaCyc_GBYN_2902_MONOMER or MetaCyc_GBYN_1391_MONOMER | -
MNXR3767_i: NADP+ 2'-phosphohydrolase | H2O + NADP(+) <-> NAD(+) + phosphate | intracellular | 3.1.3.- | - | -
MNXR3760_i: NAD nucleosidase, mitochondrial | H2O + NAD(+) <-> H(+) + nicotinamide + ADP-D-ribose | intracellular | 3.2.2.5, 3.2.2.6, 3.5.1.- | - | -
MNXR3835_i: Nicotinamide amidohydrolase | H2O + nicotinamide <-> NH4(+) + nicotinate | intracellular | 3.5.1.19 | NGR_c02110 or MetaCyc_GBYN_210_MONOMER or MetaCyc_GBYN_954_MONOMER | -
MNXR55749_i: Nicotinate D-ribonucleotide:diphosphate phosphoribosyltransferase | H(+) + nicotinate + 5-phosphoribosyl diphosphate <-> diphosphate(3-) + nicotinate beta-D-ribonucleotide | intracellular | 2.4.2.11 | NGR_c02120 or MetaCyc_GBYN_211_MONOMER | -
MNXR3828_i: Nicotinamide-D-ribonucleotide amidohydrolase | H2O + beta-nicotinamide D-ribonucleotide <-> NH4(+) + nicotinate beta-D-ribonucleotide | intracellular | 3.5.1.42 | - | -
MNXR56074_i: N-ribosylnicotinamide ribohydrolase | H(+) + nicotinamide + beta-D-ribose <-> beta-nicotinamide D-riboside + H2O | intracellular | 3.2.2.1, 3.2.2.3 | NGR_c00520 | -
MNXR15016_i: Nicotinamide ribonucleotide phosphohydrolase | H2O + beta-nicotinamide D-ribonucleotide <-> beta-nicotinamide D-riboside + phosphate | intracellular | 3.1.3.5 | NGR_c13750 or NGR_c28490 or MetaCyc_GBYN_1373_MONOMER or MetaCyc_GBYN_2840_MONOMER | -
MNXR4360_i: N-Ribosylnicotinamide:orthophosphate ribosyltransferase | H(+) + nicotinamide + alpha-D-ribose 1-phosphate(2-) <-> beta-nicotinamide D-riboside + phosphate | intracellular | 2.4.2.1 | NGR_c34540 | -
MNXR55768_i: Nicotinamide D-ribonucleotide phosphoribohydrolase | H2O + beta-nicotinamide D-ribonucleotide <-> H(+) + nicotinamide + D-ribose 5-phosphate | intracellular | 3.2.2.14 | - | -
MNXR55871_i: glycerone phosphate:iminosuccinate alkyltransferase (cyclizing) | Iminoaspartate + glycerone phosphate <-> 2 H2O + quinolinate(2-) + phosphate | intracellular | 2.5.1.72 | NGR_c08490 or MetaCyc_GBYN_847_MONOMER | -